PHAs Metabolism in an organism or community that the file does not name
Subsystem of SRR9206455.asm1 (Gibbons-Lab/2021_microbiome_course_data), a genome-scale metabolic model of an organism or community that the file does not name. It holds 70 reactions and 3 genes.
The model file names no subsystems; reactions are grouped by the subsystem or pathway that their identifiers have in BiGG, VMH, KEGG or MetaCyc, so a group may be only a fragment of its pathway.

1. 3 Hydroxyacyl ACPCoA Transacylase (3HAACOAT80)
   (R)-3-Hydroxyoctanoyl-[acyl-carrier protein] + CoA <-> Acyl carrier protein + (R)-Hydroxyoctanoyl-CoA  (cytosol)
   MetaNetX MNXR94875

2. R hydroxy acyl CoA thioesterase  C80 (RHACOAE80)
   (R)-Hydroxyoctanoyl-CoA + H2O -> 3 hydroxyoctanoic acid + CoA + H+  (cytosol)

3. R 3 Hydroxyacid Acyl CoA Synthetase  C80 (ACSPHAC80)
   3 hydroxyoctanoic acid + ATP + CoA -> (R)-Hydroxyoctanoyl-CoA + AMP + Diphosphate  (cytosol)
   Genes: k141_58_153 or k141_62_136

4. 3R  3 Hydroxyacyl CoANADP oxidoreductase (RHACOAR80), EC 1.1.1.36
   3-Oxooctanoyl-CoA + H+ + NADPH <-> (R)-Hydroxyoctanoyl-CoA + NADP+  (cytosol)
   Genes: k141_46_172
   MetaNetX MNXR104024

5. R 3 Hydroxyacid Acyl CoA Synthetase  C40 (ACSPHAC40)
   ATP + (R)-3-Hydroxybutanoate + CoA -> (R)-3-Hydroxybutyryl-CoA + AMP + Diphosphate  (cytosol)
   Genes: k141_58_153 or k141_62_136

6. 3R  3 Hydroxyacyl CoANADP oxidoreductase (RHACOAR100), EC 1.1.1.36
   3-Oxodecanoyl-CoA + H+ + NADPH <-> (R)-Hydroxydecanoyl-CoA + NADP+  (cytosol)
   Genes: k141_46_172
   MetaNetX MNXR104020

7. R hydroxy acyl CoA thioesterase  C100 (RHACOAE100)
   (R)-Hydroxydecanoyl-CoA + H2O -> 3 hydroxydecanoic acid + CoA + H+  (cytosol)

8. R 3 Hydroxyacid Acyl CoA Synthetase  C100 (ACSPHAC100)
   3 hydroxydecanoic acid + ATP + CoA -> (R)-Hydroxydecanoyl-CoA + AMP + Diphosphate  (cytosol)
   Genes: k141_58_153 or k141_62_136

9. R  Hydroxyacyl CoANADP oxidoreductase (RHACOAR120)
   3-Oxododecanoyl-CoA + H+ + NADPH <-> (R)-3-Hydroxydodecanoyl-CoA + NADP+  (cytosol)
   Genes: k141_46_172
   Rhea 45848, 45849; MetaNetX MNXR104021

10. R hydroxy acyl CoA thioesterase  C120 (RHACOAE120)
   (R)-3-Hydroxydodecanoyl-CoA + H2O -> 3 Hydroxydodecanoic acid + CoA + H+  (cytosol)

11. R 3 Hydroxyacid Acyl CoA Synthetase  C120 (ACSPHAC120)
   3 Hydroxydodecanoic acid + ATP + CoA -> (R)-3-Hydroxydodecanoyl-CoA + AMP + Diphosphate  (cytosol)
   Genes: k141_58_153 or k141_62_136

12. R  Hydroxyacyl CoANADP oxidoreductase (RHACOAR121d5)
   3 oxo 5Z dodedecenyl CoA + H+ + NADPH <-> (R)-Hydroxydodecanoyl-5-en-CoA + NADP+  (cytosol)
   Genes: k141_46_172

13. R hydroxy acyl CoA thioesterase  C121 (RHACOAE121)
   (R)-Hydroxydodecanoyl-5-en-CoA + H2O -> 3 Hydroxydodecanoic 5 en acid + CoA + H+  (cytosol)

14. R 3 Hydroxyacid Acyl CoA Synthetase  C121 (ACSPHAC121)
   3 Hydroxydodecanoic 5 en acid + ATP + CoA -> (R)-Hydroxydodecanoyl-5-en-CoA + AMP + Diphosphate  (cytosol)
   Genes: k141_58_153 or k141_62_136

15. R  Hydroxyacyl CoANADP oxidoreductase (RHACOAR121d6)
   3 oxo 6Z dodedecenyl CoA + H+ + NADPH <-> 3 hydroxy 6Z dodedecenyl CoA + NADP+  (cytosol)
   Genes: k141_46_172

16. R hydroxy acyl CoA thioesterase  C121d6 (RHACOAE121d6)
   3 hydroxy 6Z dodedecenyl CoA + H2O -> 3 Hydroxydodecanoic 6 en acid + CoA + H+  (cytosol)

17. R 3 Hydroxyacid Acyl CoA Synthetase  C121d6 (ACSPHAC121d6)
   3 Hydroxydodecanoic 6 en acid + ATP + CoA -> 3 hydroxy 6Z dodedecenyl CoA + AMP + Diphosphate  (cytosol)
   Genes: k141_58_153 or k141_62_136

18. 3R  3 Hydroxyacyl CoANADP oxidoreductase (RHACOAR140), EC 1.1.1.36
   3-Oxotetradecanoyl-CoA + H+ + NADPH <-> (R)-3-hydroxytetradecanoyl-coa + NADP+  (cytosol)
   Genes: k141_46_172
   MetaNetX MNXR104022

19. R hydroxy acyl CoA thioesterase  C140 (RHACOAE140)
   (R)-3-hydroxytetradecanoyl-coa + H2O -> 3 Hydroxytetradecanoic acid + CoA + H+  (cytosol)

20. R 3 Hydroxyacid Acyl CoA Synthetase  C140 (ACSPHAC140)
   3 Hydroxytetradecanoic acid + ATP + CoA -> (R)-3-hydroxytetradecanoyl-coa + AMP + Diphosphate  (cytosol)
   Genes: k141_58_153 or k141_62_136

21. R  Hydroxyacyl CoANADP oxidoreductase (RHACOAR141d5)
   3 oxo 5Z tetradecenyl CoA + H+ + NADPH <-> 3 hydroxy 5Z tetradecenyl CoA + NADP+  (cytosol)
   Genes: k141_46_172

22. R hydroxy acyl CoA thioesterase  C141 (RHACOAE141d5)
   3 hydroxy 5Z tetradecenyl CoA + H2O -> 3 hydroxy 5Z tetradecenic acid + CoA + H+  (cytosol)

23. R 3 Hydroxyacid Acyl CoA Synthetase  C141 (ACSPHAC141d5)
   3 hydroxy 5Z tetradecenic acid + ATP + CoA -> 3 hydroxy 5Z tetradecenyl CoA + AMP + Diphosphate  (cytosol)
   Genes: k141_58_153 or k141_62_136

24. R  Hydroxyacyl CoANADP oxidoreductase (RHACOAR141d7)
   3 oxo 7Z tetradecenyl CoA + H+ + NADPH <-> (R)-3-hydroxy-cis-myristol-7-eoyl-CoA + NADP+  (cytosol)
   Genes: k141_46_172

25. R hydroxy acyl CoA thioesterase  C141 (RHACOAE141)
   (R)-3-hydroxy-cis-myristol-7-eoyl-CoA + H2O -> 3 hydroxy cis myristol 7 en + CoA + H+  (cytosol)

26. R 3 Hydroxyacid Acyl CoA Synthetase  C141 (ACSPHAC141)
   3 hydroxy cis myristol 7 en + ATP + CoA -> (R)-3-hydroxy-cis-myristol-7-eoyl-CoA + AMP + Diphosphate  (cytosol)
   Genes: k141_58_153 or k141_62_136

27. R  Hydroxyacyl CoANADP oxidoreductase (RHACOAR142)
   3 oxo 5Z 8Z tetradec dienyl CoA + H+ + NADPH <-> 3 hydroxy 5Z 8Z tetradecedienyl CoA + NADP+  (cytosol)
   Genes: k141_46_172

28. R hydroxy acyl CoA thioesterase  C142 (RHACOAE142)
   3 hydroxy 5Z 8Z tetradecedienyl CoA + H2O -> 3 hydroxy 5Z 8Z tetradecedienic acid + CoA + H+  (cytosol)

29. R 3 Hydroxyacid Acyl CoA Synthetase  C142 (ACSPHAC142)
   3 hydroxy 5Z 8Z tetradecedienic acid + ATP + CoA -> 3 hydroxy 5Z 8Z tetradecedienyl CoA + AMP + Diphosphate  (cytosol)
   Genes: k141_58_153 or k141_62_136

30. 3R  3 Hydroxyacyl CoANADP oxidoreductase (RHACOAR60), EC 1.1.1.36
   3-Oxohexanoyl-CoA + H+ + NADPH <-> (R)-Hydroxyhexanoyl-CoA + NADP+  (cytosol)
   Genes: k141_46_172
   MetaNetX MNXR104023

31. R hydroxy acyl CoA thioesterase  C60 (RHACOAE60)
   (R)-Hydroxyhexanoyl-CoA + H2O -> 3 hydroxyhexanoic acid + CoA + H+  (cytosol)

32. R 3 Hydroxyacid Acyl CoA Synthetase  C60 (ACSPHAC60)
   3 hydroxyhexanoic acid + ATP + CoA -> (R)-Hydroxyhexanoyl-CoA + AMP + Diphosphate  (cytosol)
   Genes: k141_58_153 or k141_62_136

33. 3R  3 Hydroxyacyl CoANADP oxidoreductase (RHACOAR70)
   3 oxoheptanoyl CoA + H+ + NADPH <-> 3 Hydroxyheptanoyl CoA + NADP+  (cytosol)
   Genes: k141_46_172

34. R hydroxy acyl CoA thioesterase  C70 (RHACOAE70)
   3 Hydroxyheptanoyl CoA + H2O -> 3 hydroxyheptanoic acid + CoA + H+  (cytosol)

35. R 3 Hydroxyacid Acyl CoA Synthetase  C70 (ACSPHAC70)
   3 hydroxyheptanoic acid + ATP + CoA -> 3 Hydroxyheptanoyl CoA + AMP + Diphosphate  (cytosol)
   Genes: k141_58_153 or k141_62_136

36. 3R  3 Hydroxyacyl CoANADP oxidoreductase (RHACOAR90)
   3 Oxononanoyl CoA + H+ + NADPH <-> 3 Hydroxynonanoyl CoA + NADP+  (cytosol)
   Genes: k141_46_172

37. R hydroxy acyl CoA thioesterase  C90 (RHACOAE90)
   3 Hydroxynonanoyl CoA + H2O -> 3 hydroxynonanoic acid + CoA + H+  (cytosol)

38. R 3 Hydroxyacid Acyl CoA Synthetase  C90 (ACSPHAC90)
   3 hydroxynonanoic acid + ATP + CoA -> 3 Hydroxynonanoyl CoA + AMP + Diphosphate  (cytosol)
   Genes: k141_58_153 or k141_62_136

39. R  Hydroxyacyl CoANADP oxidoreductase (RHACOARP100)
   3 Oxophenyldecanoyl CoA + H+ + NADPH <-> 3 Hydroxyphenyldecanoyl CoA + NADP+  (cytosol)
   Genes: k141_46_172

40. R hydroxy phenyl acyl CoA thioesterase  Phenyl C100 (RHACOAEP100)
   3 Hydroxyphenyldecanoyl CoA + H2O -> 3 Hydroxy 10 phenyldecanoic acid + CoA + H+  (cytosol)

41. R 3 Hydroxyacid Acyl CoA Synthetase  Phenyl C100 (ACSPHACP100)
   3 Hydroxy 10 phenyldecanoic acid + ATP + CoA -> 3 Hydroxyphenyldecanoyl CoA + AMP + Diphosphate  (cytosol)
   Genes: k141_58_153

42. R  Hydroxyacyl CoANADP oxidoreductase (RHACOARP40)
   3 Oxophenylbutanoyl CoA + H+ + NADPH <-> 3 Hydroxyphenylbutanoyl CoA + NADP+  (cytosol)
   Genes: k141_46_172

43. R hydroxy phenyl acyl CoA thioesterase  Phenyl C40 (RHACOAEP40)
   3 Hydroxyphenylbutanoyl CoA + H2O -> 3 Hydroxyphenylbutanoic acid + CoA + H+  (cytosol)

44. R 3 Hydroxyacid Acyl CoA Synthetase  Phenyl C40 (ACSPHACP40)
   3 Hydroxyphenylbutanoic acid + ATP + CoA -> 3 Hydroxyphenylbutanoyl CoA + AMP + Diphosphate  (cytosol)
   Genes: k141_58_153

45. R  Hydroxyacyl CoANADP oxidoreductase (RHACOARP50)
   3 Oxophenylpentanoyl CoA + H+ + NADPH <-> 3 Hydroxyphenylpentanoyl CoA + NADP+  (cytosol)
   Genes: k141_46_172

46. R hydroxy phenyl acyl CoA thioesterase  Phenyl C50 (RHACOAEP50)
   3 Hydroxyphenylpentanoyl CoA + H2O -> 3 Hydroxy 5 phenylpentanoic acic + CoA + H+  (cytosol)

47. R 3 Hydroxyacid Acyl CoA Synthetase  Phenyl C50 (ACSPHACP50)
   3 Hydroxy 5 phenylpentanoic acic + ATP + CoA -> 3 Hydroxyphenylpentanoyl CoA + AMP + Diphosphate  (cytosol)
   Genes: k141_58_153

48. R  Hydroxyacyl CoANADP oxidoreductase (RHACOARP60)
   3 Oxophenylhexanoyl CoA + H+ + NADPH <-> 3 Hydroxyphenylhexanoyl CoA + NADP+  (cytosol)
   Genes: k141_46_172

49. R hydroxy phenyl acyl CoA thioesterase  Phenyl C60 (RHACOAEP60)
   3 Hydroxyphenylhexanoyl CoA + H2O -> 3 Hydroxy 6 phenylhexanoic acid + CoA + H+  (cytosol)

50. R 3 Hydroxyacid Acyl CoA Synthetase  Phenyl C60 (ACSPHACP60)
   3 Hydroxy 6 phenylhexanoic acid + ATP + CoA -> 3 Hydroxyphenylhexanoyl CoA + AMP + Diphosphate  (cytosol)
   Genes: k141_58_153

51. R  Hydroxyacyl CoANADP oxidoreductase (RHACOARP70)
   3 Oxophenylheptanoyl CoA + H+ + NADPH <-> 3 Hydroxyphenylheptanoyl CoA + NADP+  (cytosol)
   Genes: k141_46_172

52. R hydroxy phenyl acyl CoA thioesterase  Phenyl C70 (RHACOAEP70)
   3 Hydroxyphenylheptanoyl CoA + H2O -> 3 Hydroxy 7 phenylheptanoic acid + CoA + H+  (cytosol)

53. R 3 Hydroxyacid Acyl CoA Synthetase  Phenyl C70 (ACSPHACP70)
   3 Hydroxy 7 phenylheptanoic acid + ATP + CoA -> 3 Hydroxyphenylheptanoyl CoA + AMP + Diphosphate  (cytosol)
   Genes: k141_58_153

54. R  Hydroxyacyl CoANADP oxidoreductase (RHACOARP80)
   3 Oxophenyloctanoyl CoA + H+ + NADPH <-> 3 Hydroxyphenyloctanoyl CoA + NADP+  (cytosol)
   Genes: k141_46_172

55. R hydroxy phenyl acyl CoA thioesterase  Phenyl C80 (RHACOAEP80)
   3 Hydroxyphenyloctanoyl CoA + H2O -> 3 Hydroxy 8 phenyloctanoic acid + CoA + H+  (cytosol)

56. R 3 Hydroxyacid Acyl CoA Synthetase  Phenyl C80 (ACSPHACP80)
   3 Hydroxy 8 phenyloctanoic acid + ATP + CoA -> 3 Hydroxyphenyloctanoyl CoA + AMP + Diphosphate  (cytosol)
   Genes: k141_58_153

57. R  Hydroxyacyl CoANADP oxidoreductase (RHACOARP90)
   3 Oxophenylnonanoyl CoA + H+ + NADPH <-> 3 Hydroxyphenylnonanoyl CoA + NADP+  (cytosol)
   Genes: k141_46_172

58. R hydroxy phenyl acyl CoA thioesterase  Phenyl C90 (RHACOAEP90)
   3 Hydroxyphenylnonanoyl CoA + H2O -> 3 Hydroxy 9 phenylnonanoic acid + CoA + H+  (cytosol)

59. R 3 Hydroxyacid Acyl CoA Synthetase  Phenyl C90 (ACSPHACP90)
   3 Hydroxy 9 phenylnonanoic acid + ATP + CoA -> 3 Hydroxyphenylnonanoyl CoA + AMP + Diphosphate  (cytosol)
   Genes: k141_58_153

60. R  Hydroxyacyl CoANADP oxidoreductase (RHACOART60)
   3 Oxo 6 acetylthiohexanoyl CoA + H+ + NADPH <-> 3 Hydroxy 6 acetylthiohexanoyl CoA + NADP+  (cytosol)
   Genes: k141_46_172

61. R hydroxy acetylthio acyl CoA thioesterase  Acetylthio C60 (RHACOAET60)
   3 Hydroxy 6 acetylthiohexanoyl CoA + H2O -> 3 Hydroxy 6acetylthiohexanoic acid + CoA + H+  (cytosol)

62. R 3 Hydroxyacid Acyl CoA Synthetase  Acetylthio C60 (ACSPHACT60)
   3 Hydroxy 6acetylthiohexanoic acid + ATP + CoA -> 3 Hydroxy 6 acetylthiohexanoyl CoA + AMP + Diphosphate  (cytosol)
   Genes: k141_58_153

63. R 3 Hydroxyacid Acyl CoA Synthetase  C101 (ACSPHAC101)
   3 Hydroxy 4Z decenic acid + ATP + CoA -> 3 Hydroxy 4Z decenoyl CoA + AMP + Diphosphate  (cytosol)
   Genes: k141_58_153 or k141_62_136

64. R hydroxy phenyl acyl CoA thioesterase  C101 (RHACOAEP101)
   3 Hydroxy 4Z decenoyl CoA + H2O -> 3 Hydroxy 4Z decenic acid + CoA + H+  (cytosol)

65. R 3 Hydroxyacid Acyl CoA Synthetase  C160 (ACSPHAC160)
   3 Hydroxyhexadecanoic acid + ATP + CoA -> 3 Hydroxyhexadecanoyl CoA + AMP + Diphosphate  (cytosol)
   Genes: k141_58_153 or k141_62_136

66. R hydroxy acyl CoA thioesterase  C160 (RHACOAE160)
   3 Hydroxyhexadecanoyl CoA + H2O -> 3 Hydroxyhexadecanoic acid + CoA + H+  (cytosol)

67. R 3 Hydroxyacid Acyl CoA Synthetase  C50 (ACSPHAC50)
   3 Hydroxypentanoic acid + ATP + CoA -> 3 Hydroxpypentoyl CoA + AMP + Diphosphate  (cytosol)
   Genes: k141_58_153 or k141_62_136

68. R hydroxy acyl CoA thioesterase  C50 (RHACOAE50)
   3 Hydroxpypentoyl CoA + H2O -> 3 Hydroxypentanoic acid + CoA + H+  (cytosol)

69. R 3 Hydroxyacid Acyl CoA Synthetase  Acetylthio C40 (ACSPHACT40)
   3 Hydroxy 4 acetylthiobutanoic acid + ATP + CoA -> 3 Hydroxy 4 acetylthiobutanyl CoA + AMP + Diphosphate  (cytosol)
   Genes: k141_58_153

70. R hydroxy acetylthio acyl CoA thioesterase  Acetylthio C40 (RHACOAET40)
   3 Hydroxy 4 acetylthiobutanyl CoA + H2O -> 3 Hydroxy 4 acetylthiobutanoic acid + CoA + H+  (cytosol)